Cardiolipin Biosynthesis CL(i-12:0/i-17:0/a-15:0/i-12:0) (SMP0052720, PW053628)

Organism: Homo sapiens
Category: Disease

Reactions:
1. NADH + Dihydroxyacetone phosphate + Hydrogen Ion => NAD + Glycerol 3-phosphate; enzyme: Glycerol-3-phosphate dehydrogenase [NAD(+)], cytoplasmic (GPD1)
2. Isododecanoyl-CoA + Glycerol 3-phosphate => Coenzyme A + LPA(i-12:0/0:0); enzyme: Glycerol-3-phosphate acyltransferase 1, mitochondrial (GPAM)
3. LPA(i-12:0/0:0) + Isoheptadecanoyl-CoA => Coenzyme A + PA(i-12:0/i-17:0); enzyme: 1-acyl-sn-glycerol-3-phosphate acyltransferase epsilon (AGPAT5)
4. Cytidine triphosphate + PA(i-12:0/i-17:0) => CDP-DG(i-12:0/i-17:0) + Pyrophosphate; enzyme: Phosphatidate cytidylyltransferase 2 (CDS2); EC 2.7.7.41
5. CDP-DG(i-12:0/i-17:0) + Glycerol 3-phosphate => Cytidine monophosphate + PGP(i-12:0/i-17:0); enzyme: CDP-diacylglycerol--glycerol-3-phosphate 3-phosphatidyltransferase, mitochondrial (PGS1); EC 2.7.8.5
6. PGP(i-12:0/i-17:0) + Water => PG(i-12:0/i-17:0) + Phosphate; enzyme: Phosphatidylglycerophosphatase and protein-tyrosine phosphatase 1 (PTPMT1)
7. CDP-DG(a-15:0/i-12:0) + PG(i-12:0/i-17:0) => Cytidine monophosphate + CL(i-12:0/i-17:0/a-15:0/i-12:0); enzyme: Cardiolipin synthase (CRLS1)

Linked pathways:
Glycolysis via Dihydroxyacetone phosphate

Proteins:
Phosphatidate cytidylyltransferase 2 (CDS2, O95674); Cardiolipin synthase (CRLS1, Q9UJA2); CDP-diacylglycerol--glycerol-3-phosphate 3-phosphatidyltransferase, mitochondrial (PGS1, Q32NB8); Glycerol-3-phosphate acyltransferase 1, mitochondrial (GPAM, Q9HCL2); Glycerol-3-phosphate dehydrogenase [NAD(+)], cytoplasmic (GPD1, P21695); Phosphatidylglycerophosphatase and protein-tyrosine phosphatase 1 (PTPMT1, Q8WUK0); 1-acyl-sn-glycerol-3-phosphate acyltransferase epsilon (AGPAT5, Q9NUQ2)

Metabolites:
CDP-DG(a-15:0/i-12:0); CDP-DG(i-12:0/i-17:0); CL(i-12:0/i-17:0/a-15:0/i-12:0); Coenzyme A; Cytidine monophosphate; Cytidine triphosphate; Dihydroxyacetone phosphate; Glycerol 3-phosphate; Hydrogen Ion; Isododecanoyl-CoA; Isoheptadecanoyl-CoA; LPA(i-12:0/0:0); NAD; NADH; PA(i-12:0/i-17:0); PG(i-12:0/i-17:0); PGP(i-12:0/i-17:0); Phosphate; Pyrophosphate; Water

Description:
Cardiolipin (CL) is an important component of the inner mitochondrial membrane where it constitutes about 20% of the total lipid composition. It is essential for the optimal function of numerous enzymes that are involved in mitochondrial energy metabolism. (Wikipedia) Cardiolipin biosynthesis occurs mainly in the mitochondria, but there also exists an alternative synthesis route for CDP-diacylglycerol that takes place in the endoplasmic reticulum. This second route may supplement this pathway. All membrane-localized enzymes are coloured dark green in the image. First, dihydroxyacetone phosphate (or glycerone phosphate) from glycolysis is used by the cytosolic enzyme glycerol-3-phosphate dehydrogenase [NAD(+)] to synthesize sn-glycerol 3-phosphate. Second, the mitochondrial outer membrane enzyme glycerol-3-phosphate acyltransferase esterifies an acyl-group to the sn-1 position of sn-glycerol 3-phosphate to form 1-acyl-sn-glycerol 3-phosphate (lysophosphatidic acid or LPA). Third, the enzyme 1-acyl-sn-glycerol-3-phosphate acyltransferase converts LPA into phosphatidic acid (PA or 1,2-diacyl-sn-glycerol 3-phosphate) by esterifying an acyl-group to the sn-2 position of the glycerol backbone. PA is then transferred to the inner mitochondrial membrane to continue cardiolipin synthesis. Fourth, magnesium-dependent phosphatidate cytidylyltransferase catalyzes the conversion of PA into CDP-diacylglycerol. Fifth, CDP-diacylglycerol--glycerol-3-phosphate 3-phosphatidyltransferase synthesizes phosphatidylglycerophosphate (PGP). Sixth, phosphatidylglycerophosphatase and protein-tyrosine phosphatase dephosphorylates PGP to form phosphatidylglycerol (PG). Last, cardiolipin synthase catalyzes the synthesis of cardiolipin by transferring a phosphatidyl group from a second CDP-diacylglycerol to PG. It requires a divalent metal cation cofactor. Newly synthesized cardiolipins undergo remodeling, a process carried out by the enzyme tafazzin. A mutated tafazzin gene disrupts this post-synthetic remodeling and causes Barth syndrome (BTHS), an X-linked human disease (PMID: 16973164). BTHS patients seem to lack acyl specificity and consequently, many potential cardiolipin species can exist (PMID: 16226238).

References:
PMID 16678169, PMID 21173190, PMID 22409430, PMID 18238778, PMID 16460752, PMID 24549054, PMID 7772607, PMID 14702039, PMID 17974005